map00650 in Lactiplantibacillus plantarum WCFS1
Subsystem of LPL_AU1 (Devlin-Moyer/macaw), a genome-scale metabolic model of Lactiplantibacillus plantarum WCFS1. It holds 9 reactions and 15 genes.

1. Hydroxymethylglutaryl CoA synthase (HMGCOAS), EC 2.3.3.10
   Coenzyme A + H+ + Hydroxymethylglutaryl CoA C27H39N7O20P3S <=> Acetoacetyl-CoA + Acetyl-CoA + H2O  (cytosol)
   Genes: lp_2067

2. Acetaldehyde dehydrogenase (acetylating) (ACALD), EC 1.2.1.10
   Acetaldehyde + Coenzyme A + Nicotinamide adenine dinucleotide <=> Acetyl-CoA + H+ + Nicotinamide adenine dinucleotide - reduced  (cytosol)
   Genes: lp_3662

3. R R  butanediol dehydrogenase (BTDD_RR), EC 1.1.1.4
   Nicotinamide adenine dinucleotide + R R 2 3 Butanediol C4H10O2 <=> H+ + Nicotinamide adenine dinucleotide - reduced + R Acetoin C4H8O2  (cytosol)
   Genes: lp_3545

4. 2-aceto-2-hydroxybutanoate synthase (ACHBS), EC 2.2.1.6
   2-Oxobutanoate + H+ + Pyruvate => CO2 + (S)-2-Aceto-2-hydroxybutanoate  (cytosol)
   Genes: lp_1005

5. Pyruvate formate lyase (PFL), EC 2.3.1.54
   Coenzyme A + Pyruvate => Acetyl-CoA + Formate  (cytosol)
   Genes: lp_3314 and lp_3313

6. Succinate dehydrogenase (SUCD1), EC 1.3.5.1
   Flavin adenine dinucleotide oxidized + Succinate <=> Flavin adenine dinucleotide reduced + Fumarate  (cytosol)
   Genes: (lp_2733) or (lp_0952) or (lp_0055) or (lp_2732) or (lp_3491) or (lp_1425) or (lp_1424)

7. Glutamate Decarboxylase (GLUDC), EC 4.1.1.15
   L-Glutamate + H+ => 4-Aminobutanoate + CO2  (cytosol)
   Genes: lp_3420

8. Acetolactate synthase (ACLS), EC 2.2.1.6
   H+ + 2 Pyruvate => (S)-2-Acetolactate + CO2  (cytosol)
   Genes: lp_1005

9. Acetolactate decarboxylase (ACLDC), EC 4.1.1.5
   (S)-2-Acetolactate + H+ => R Acetoin C4H8O2 + CO2  (cytosol)
   Genes: lp_2030

Genes: lp_2067, lp_3545, lp_1005, lp_3662, lp_3314, lp_3313, lp_2030, lp_2733, lp_0952, lp_0055, lp_2732, lp_3491, lp_1425, lp_1424, lp_3420